Pathway: Microbial metabolism in diverse environments - Methanothrix harundinacea (part 1 of 2)
KEGG pathway mhi01120
Organism: Methanothrix harundinacea (Prokaryotes > Archaea > Methanobacteriota > Methanothrix)
Genes are placed on KEGG's reference pathway by orthology. The organism may not use every step.
Class: Pathway map

[2-Oxocarboxylic acid chain extension, 2-oxoglutarate => 2-oxoadipate => 2-oxopimelate => 2-oxosuberate (module M00608, complete in this genome)]
1) 2-Oxoglutarate + Acetyl-CoA <=> (R)-2-Hydroxybutane-1,2,4-tricarboxylate. Acetyl-CoA + H2O + 2-Oxoglutarate <=> (R)-2-Hydroxybutane-1,2,4-tricarboxylate + CoA (R00271, EC 2.3.3.14). Catalysed by methanogen homocitrate synthase: Mhar_1932.
2) (R)-2-Hydroxybutane-1,2,4-tricarboxylate <=> (Z)-But-1-ene-1,2,4-tricarboxylate. (R)-2-Hydroxybutane-1,2,4-tricarboxylate <=> (Z)-But-1-ene-1,2,4-tricarboxylate + H2O (R03444, EC 4.2.1.114). Catalysed by methanogen homoaconitase large subunit: Mhar_1525; methanogen homoaconitase small subunit: Mhar_2395.
3) (Z)-But-1-ene-1,2,4-tricarboxylate <=> Homoisocitrate. Homoisocitrate <=> (Z)-But-1-ene-1,2,4-tricarboxylate + H2O (R04371, EC 4.2.1.114). Catalysed by methanogen homoaconitase large subunit: Mhar_1525; methanogen homoaconitase small subunit: Mhar_2395.
  Alternative to steps 2-3: (R)-2-Hydroxybutane-1,2,4-tricarboxylate <=> Homoisocitrate (R09720, EC 4.2.1.114). Catalysed by methanogen homoaconitase large subunit: Mhar_1525; methanogen homoaconitase small subunit: Mhar_2395.
4) Homoisocitrate <=> 2-Oxoadipate. Homoisocitrate + NAD+ <=> 2-Oxoadipate + CO2 + NADH + H+ (R01934, EC 1.1.1.87). Catalysed by methanogen homoisocitrate dehydrogenase: Mhar_2394.
5) 2-Oxoadipate + Acetyl-CoA <=> (R)-(Homo)2-citrate. 2-Oxoadipate + Acetyl-CoA + H2O <=> (R)-(Homo)2-citrate + CoA (R08331, EC 2.3.3.-). Catalysed by methanogen homocitrate synthase: Mhar_1932.
6) (R)-(Homo)2-citrate <=> cis-(Homo)2-aconitate. (R)-(Homo)2-citrate <=> cis-(Homo)2-aconitate + H2O (R10392, EC 4.2.1.114). Catalysed by methanogen homoaconitase large subunit: Mhar_1525; methanogen homoaconitase small subunit: Mhar_2395.
7) cis-(Homo)2-aconitate <=> (-)-threo-Iso(homo)2-citrate. cis-(Homo)2-aconitate + H2O <=> (-)-threo-Iso(homo)2-citrate (R10393, EC 4.2.1.114). Catalysed by methanogen homoaconitase large subunit: Mhar_1525; methanogen homoaconitase small subunit: Mhar_2395.
  Alternative to steps 6-7: (R)-(Homo)2-citrate <=> (-)-threo-Iso(homo)2-citrate (R10391, EC 4.2.1.114). Catalysed by methanogen homoaconitase large subunit: Mhar_1525; methanogen homoaconitase small subunit: Mhar_2395.
8) (-)-threo-Iso(homo)2-citrate <=> 2-Oxopimelate. (-)-threo-Iso(homo)2-citrate + NAD+ <=> 2-Oxopimelate + CO2 + NADH + H+ (R08214, EC 1.1.1.-). Catalysed by methanogen homoisocitrate dehydrogenase: Mhar_2394.
9) 2-Oxopimelate + Acetyl-CoA <=> (R)-(Homo)3-citrate. 2-Oxopimelate + Acetyl-CoA + H2O <=> (R)-(Homo)3-citrate + CoA (R08332, EC 2.3.3.-). Catalysed by methanogen homocitrate synthase: Mhar_1932.
10) (R)-(Homo)3-citrate <=> cis-(Homo)3-aconitate. (R)-(Homo)3-citrate <=> cis-(Homo)3-aconitate + H2O (R10395, EC 4.2.1.114). Catalysed by methanogen homoaconitase large subunit: Mhar_1525; methanogen homoaconitase small subunit: Mhar_2395.
11) cis-(Homo)3-aconitate <=> (-)-threo-Iso(homo)3-citrate. cis-(Homo)3-aconitate + H2O <=> (-)-threo-Iso(homo)3-citrate (R10396, EC 4.2.1.114). Catalysed by methanogen homoaconitase large subunit: Mhar_1525; methanogen homoaconitase small subunit: Mhar_2395.
  Alternative to steps 10-11: (R)-(Homo)3-citrate <=> (-)-threo-Iso(homo)3-citrate (R10394, EC 4.2.1.114). Catalysed by methanogen homoaconitase large subunit: Mhar_1525; methanogen homoaconitase small subunit: Mhar_2395.
12) (-)-threo-Iso(homo)3-citrate <=> 2-Oxosuberate. (-)-threo-Iso(homo)3-citrate + NAD+ <=> 2-Oxosuberate + CO2 + NADH + H+ (R08215, EC 1.1.1.-). Catalysed by methanogen homoisocitrate dehydrogenase: Mhar_2394.

[Methanogenesis, CO2 => methane (module M00567, complete in this genome)]
1) CO2 <=> Formylmethanofuran. Formylmethanofuran + 2 Oxidized ferredoxin + H2O <=> Methanofuran + 2 Reduced ferredoxin + CO2 + 2 H+ (R03015, EC 1.2.7.12). Catalysed by formylmethanofuran dehydrogenase subunit A: Mhar_0374, Mhar_1286; formylmethanofuran dehydrogenase subunit B: Mhar_0375, Mhar_1283, Mhar_2309; formylmethanofuran dehydrogenase subunit C: Mhar_0373, Mhar_1285; formylmethanofuran dehydrogenase subunit D: Mhar_0376, Mhar_1284, Mhar_2308; 4Fe-4S ferredoxin: Mhar_0606, Mhar_1287; 4Fe-4S ferredoxin: Mhar_2310; formylmethanofuran dehydrogenase subunit E: Mhar_0318, Mhar_1288, Mhar_1351.
2) Formylmethanofuran <=> 5-Formyl-5,6,7,8-tetrahydromethanopterin. Formylmethanofuran + 5,6,7,8-Tetrahydromethanopterin <=> Methanofuran + 5-Formyl-5,6,7,8-tetrahydromethanopterin (R03390, EC 2.3.1.101). Catalysed by formylmethanofuran--tetrahydromethanopterin N-formyltransferase: Mhar_2214.
3) 5-Formyl-5,6,7,8-tetrahydromethanopterin <=> 5,10-Methenyltetrahydromethanopterin. 5,10-Methenyltetrahydromethanopterin + H2O <=> 5-Formyl-5,6,7,8-tetrahydromethanopterin + H+ (R03464, EC 3.5.4.27). Catalysed by methenyltetrahydromethanopterin cyclohydrolase: Mhar_2174.
4) 5,10-Methenyltetrahydromethanopterin <=> 5,10-Methylenetetrahydromethanopterin. 5,10-Methylenetetrahydromethanopterin + Coenzyme F420 + H+ <=> 5,10-Methenyltetrahydromethanopterin + Reduced coenzyme F420 (R04456, EC 1.5.98.1). Catalysed by methylenetetrahydromethanopterin dehydrogenase: Mhar_1470.
5) 5,10-Methylenetetrahydromethanopterin <=> 5-Methyl-5,6,7,8-tetrahydromethanopterin. 5,10-Methylenetetrahydromethanopterin + Reduced coenzyme F420 <=> 5-Methyl-5,6,7,8-tetrahydromethanopterin + Coenzyme F420 (R04464, EC 1.5.98.2). Catalysed by 5,10-methylenetetrahydromethanopterin reductase: Mhar_0856.
6) 5-Methyl-5,6,7,8-tetrahydromethanopterin + Coenzyme M => 2-(Methylthio)ethanesulfonate. 5-Methyl-5,6,7,8-tetrahydromethanopterin + Coenzyme M + 2 Sodium cation(side 1) <=> 5,6,7,8-Tetrahydromethanopterin + 2-(Methylthio)ethanesulfonate + 2 Sodium cation(side 2) (R04347, EC 7.2.1.4). Catalysed by tetrahydromethanopterin S-methyltransferase subunit A: Mhar_1269, Mhar_2094; tetrahydromethanopterin S-methyltransferase subunit B: Mhar_2093; tetrahydromethanopterin S-methyltransferase subunit C: Mhar_2092; tetrahydromethanopterin S-methyltransferase subunit D: Mhar_2091; tetrahydromethanopterin S-methyltransferase subunit E: Mhar_2090; tetrahydromethanopterin S-methyltransferase subunit F: Mhar_2095; tetrahydromethanopterin S-methyltransferase subunit G: Mhar_2096; tetrahydromethanopterin S-methyltransferase subunit H: Mhar_1473, Mhar_2097.
7) 2-(Methylthio)ethanesulfonate + Coenzyme B <=> Methane + Coenzyme M 7-mercaptoheptanoylthreonine-phosphate heterodisulfide. Coenzyme B + 2-(Methylthio)ethanesulfonate <=> Coenzyme M 7-mercaptoheptanoylthreonine-phosphate heterodisulfide + Methane (R04541, EC 2.8.4.1). Catalysed by methyl-coenzyme M reductase alpha subunit: Mhar_0498; methyl-coenzyme M reductase beta subunit: Mhar_0495; methyl-coenzyme M reductase gamma subunit: Mhar_0497.
8) Coenzyme M 7-mercaptoheptanoylthreonine-phosphate heterodisulfide <=> Coenzyme B + Coenzyme M. Coenzyme B + Coenzyme M + 2 Oxidized ferredoxin <=> Coenzyme M 7-mercaptoheptanoylthreonine-phosphate heterodisulfide + 2 Reduced ferredoxin + 2 H+ (R11931, EC 1.8.7.3). Catalysed by heterodisulfide reductase subunit A2: Mhar_0607; heterodisulfide reductase subunit B2: Mhar_0604; heterodisulfide reductase subunit C2: Mhar_0605. Alternatively: Coenzyme M 7-mercaptoheptanoylthreonine-phosphate heterodisulfide + Dihydromethanophenazine <=> Coenzyme B + Coenzyme M + Methanophenazine (R04540, EC 1.8.98.1). Catalysed by heterodisulfide reductase subunit D: Mhar_0793; heterodisulfide reductase subunit E: Mhar_0792. Alternatively: Coenzyme B + Coenzyme M + 2 Coenzyme F420 + 2 Reduced ferredoxin + 2 H+ <=> Coenzyme M 7-mercaptoheptanoylthreonine-phosphate heterodisulfide + 2 Reduced coenzyme F420 + 2 Oxidized ferredoxin (R11928, EC 1.8.98.4). Catalysed by heterodisulfide reductase subunit A2: Mhar_0607; heterodisulfide reductase subunit B2: Mhar_0604; heterodisulfide reductase subunit C2: Mhar_0605. Alternatively: Coenzyme B + Coenzyme M + 2 Reduced ferredoxin + 2 H+ <=> Coenzyme M 7-mercaptoheptanoylthreonine-phosphate heterodisulfide + 2 Oxidized ferredoxin + 2 Hydrogen (R11943, EC 1.8.98.5). Catalysed by heterodisulfide reductase subunit A2: Mhar_0607; heterodisulfide reductase subunit B2: Mhar_0604; heterodisulfide reductase subunit C2: Mhar_0605. Alternatively: Coenzyme B + Coenzyme M + 2 Reduced ferredoxin + 2 CO2 + 2 H+ <=> Coenzyme M 7-mercaptoheptanoylthreonine-phosphate heterodisulfide + 2 Oxidized ferredoxin + 2 Formate (R11944, EC 1.8.98.6). Catalysed by formate dehydrogenase (coenzyme F420) beta subunit: Mhar_0324; heterodisulfide reductase subunit A2: Mhar_0607; heterodisulfide reductase subunit B2: Mhar_0604; heterodisulfide reductase subunit C2: Mhar_0605; formate dehydrogenase (coenzyme F420) alpha subunit: Mhar_0325, Mhar_1282, Mhar_1628, Mhar_1941.

[Methanogenesis, acetate => methane (module M00357, complete in this genome)]
1) Acetate <=> Acetyl phosphate. Reaction R00315. No gene is listed for this step.
2) Acetyl phosphate <=> Acetyl-CoA. Reaction R00230. No gene is listed for this step.
  Alternative to steps 1-2: Acetate <=> Acetyl-CoA. ATP + Acetate + CoA <=> AMP + Diphosphate + Acetyl-CoA (R00235, EC 6.2.1.1). Catalysed by acetyl-CoA synthetase: Mhar_0585, Mhar_0749, Mhar_0751, Mhar_0752, Mhar_1291.
3) Acetyl-CoA <=> 5-Methyl-5,6,7,8-tetrahydromethanopterin. Acetyl-CoA + 5,6,7,8-Tetrahydromethanopterin <=> CoA + 5-Methyl-5,6,7,8-tetrahydromethanopterin + CO (R09096). Catalysed by acetyl-CoA decarbonylase/synthase, CODH/ACS complex subunit beta: Mhar_0791, Mhar_2326; acetyl-CoA decarbonylase/synthase, CODH/ACS complex subunit delta: Mhar_2323; acetyl-CoA decarbonylase/synthase, CODH/ACS complex subunit gamma: Mhar_2322.
4) 5-Methyl-5,6,7,8-tetrahydromethanopterin + Coenzyme M => 2-(Methylthio)ethanesulfonate. Reaction R04347 (Mhar_1269, Mhar_2094, Mhar_2093, Mhar_2092, Mhar_2091, Mhar_2090, Mhar_2095, Mhar_2096, Mhar_1473, Mhar_2097), as in step 6 of module M00567.
5) 2-(Methylthio)ethanesulfonate + Coenzyme B <=> Methane + Coenzyme M 7-mercaptoheptanoylthreonine-phosphate heterodisulfide. Reaction R04541 (Mhar_0498, Mhar_0495, Mhar_0497), as in step 7 of module M00567.
6) Coenzyme M 7-mercaptoheptanoylthreonine-phosphate heterodisulfide <=> Coenzyme B + Coenzyme M. Reaction R11931 (Mhar_0607, Mhar_0604, Mhar_0605), as in step 8 of module M00567. Alternatively: Reaction R04540 (Mhar_0793, Mhar_0792), as in step 8 of module M00567. Alternatively: Reaction R11928 (Mhar_0607, Mhar_0604, Mhar_0605), as in step 8 of module M00567. Alternatively: Reaction R11943 (Mhar_0607, Mhar_0604, Mhar_0605), as in step 8 of module M00567. Alternatively: Reaction R11944 (Mhar_0324, Mhar_0607, Mhar_0604, Mhar_0605, Mhar_0325, Mhar_1282, Mhar_1628, Mhar_1941), as in step 8 of module M00567.

[F420 biosynthesis, archaea (module M00378, complete in this genome)]
1) 5-Amino-6-(1-D-ribitylamino)uracil <=> 5-Amino-5-(4-hydroxybenzyl)-6-(D-ribitylimino)-5,6-dihydrouracil. 5-Amino-6-(1-D-ribitylamino)uracil + L-Tyrosine + S-Adenosyl-L-methionine <=> 5-Amino-5-(4-hydroxybenzyl)-6-(D-ribitylimino)-5,6-dihydrouracil + Iminoglycine + L-Methionine + 5'-Deoxyadenosine (R12161, EC 2.5.1.147). Catalysed by 5-amino-6-(D-ribitylamino)uracil---L-tyrosine 4-hydroxyphenyl transferase: Mhar_0763.
2) 5-Amino-5-(4-hydroxybenzyl)-6-(D-ribitylimino)-5,6-dihydrouracil <=> 7,8-Didemethyl-8-hydroxy-5-deazariboflavin. 5-Amino-5-(4-hydroxybenzyl)-6-(D-ribitylimino)-5,6-dihydrouracil + S-Adenosyl-L-methionine <=> 7,8-Didemethyl-8-hydroxy-5-deazariboflavin + Ammonia + L-Methionine + 5'-Deoxyadenosine (R12162, EC 4.3.1.32). Catalysed by 7,8-didemethyl-8-hydroxy-5-deazariboflavin synthase: Mhar_0954.
3) New starting compound: (2S)-2-Phospholactate <=> (2S)-Lactyl-2-diphospho-5'-guanosine. (2S)-2-Phospholactate + GTP <=> (2S)-Lactyl-2-diphospho-5'-guanosine + Diphosphate (R09397, EC 2.7.7.68). Catalysed by 2-phospho-L-lactate/phosphoenolpyruvate guanylyltransferase: Mhar_1185.
4) (2S)-Lactyl-2-diphospho-5'-guanosine + 7,8-Didemethyl-8-hydroxy-5-deazariboflavin <=> Coenzyme F420-0. 7,8-Didemethyl-8-hydroxy-5-deazariboflavin + (2S)-Lactyl-2-diphospho-5'-guanosine <=> Coenzyme F420-0 + GMP (R09398, EC 2.7.8.28). Catalysed by LPPG:FO 2-phospho-L-lactate transferase: Mhar_0950.
5) Coenzyme F420-0 <=> Coenzyme F420-1. Coenzyme F420-0 + GTP + L-Glutamate <=> Coenzyme F420-1 + GDP + Orthophosphate (R09399, EC 6.3.2.31). Catalysed by coenzyme F420-0:L-glutamate ligase / coenzyme F420-1:gamma-L-glutamate ligase: Mhar_1184.
6) Coenzyme F420-1 <=> Coenzyme F420. Coenzyme F420-1 + GTP + L-Glutamate <=> Coenzyme F420 + GDP + Orthophosphate (R09400, EC 6.3.2.34). Catalysed by coenzyme F420-0:L-glutamate ligase / coenzyme F420-1:gamma-L-glutamate ligase: Mhar_1184.

[Ectoine biosynthesis, aspartate => ectoine (module M00033, complete in this genome)]
1) L-Aspartate <=> 4-Phospho-L-aspartate. ATP + L-Aspartate <=> ADP + 4-Phospho-L-aspartate (R00480, EC 2.7.2.4). Catalysed by aspartate kinase: Mhar_0300.
2) 4-Phospho-L-aspartate <=> L-Aspartate 4-semialdehyde. L-Aspartate 4-semialdehyde + Orthophosphate + NADP+ <=> 4-Phospho-L-aspartate + NADPH + H+ (R02291, EC 1.2.1.11). Catalysed by aspartate-semialdehyde dehydrogenase: Mhar_0913.
3) L-Aspartate 4-semialdehyde <=> L-2,4-Diaminobutanoate. L-Glutamate + L-Aspartate 4-semialdehyde <=> 2-Oxoglutarate + L-2,4-Diaminobutanoate (R06977, EC 2.6.1.76). Catalysed by diaminobutyrate-2-oxoglutarate transaminase: Mhar_1459.
4) L-2,4-Diaminobutanoate <=> N(gamma)-Acetyldiaminobutyrate. L-2,4-Diaminobutanoate + Acetyl-CoA <=> N(gamma)-Acetyldiaminobutyrate + CoA (R06978, EC 2.3.1.178). Catalysed by L-2,4-diaminobutyric acid acetyltransferase: Mhar_1457, Mhar_1458.
5) N(gamma)-Acetyldiaminobutyrate <=> Ectoine. N(gamma)-Acetyldiaminobutyrate <=> H2O + Ectoine (R06979, EC 4.2.1.108). Catalysed by L-ectoine synthase: Mhar_1460.

[Coenzyme F430 biosynthesis, sirohydrochlorin => coenzyme F430 (module M00836, complete in this genome)]
1) Sirohydrochlorin <=> Nickel-sirohydrochlorin. Sirohydrochlorin + Nickel(2+) <=> Nickel-sirohydrochlorin + 2 H+ (R11626, EC 4.99.1.11). Catalysed by sirohydrochlorin cobalto/nickelchelatase: Mhar_2389.
2) Nickel-sirohydrochlorin <=> Nickel-sirohydrochlorin a,c-diamide. Nickel-sirohydrochlorin + 2 ATP + 2 L-Glutamine + 2 H2O <=> Nickel-sirohydrochlorin a,c-diamide + 2 ADP + 2 L-Glutamate + 2 Orthophosphate (R11627, EC 6.3.5.12). Catalysed by Ni-sirohydrochlorin a,c-diamide synthase: Mhar_0046.
3) Nickel-sirohydrochlorin a,c-diamide <=> 15,17(3)-Seco-F430-17(3)-acid. ATP + Nickel-sirohydrochlorin a,c-diamide + 3 Reduced acceptor + H2O <=> ADP + Orthophosphate + 15,17(3)-Seco-F430-17(3)-acid + 3 Acceptor (R11628, EC 6.3.3.7). Catalysed by Ni-sirohydrochlorin a,c-diamide reductive cyclase subunit CfbC: Mhar_0047; Ni-sirohydrochlorin a,c-diamide reductive cyclase subunit CfbD: Mhar_2391.
4) 15,17(3)-Seco-F430-17(3)-acid <=> Coenzyme F430. 15,17(3)-Seco-F430-17(3)-acid + ATP <=> Coenzyme F430 + ADP + Orthophosphate (R11629, EC 6.4.1.9). Catalysed by coenzyme F430 synthetase: Mhar_2390.

[Acetyl-CoA pathway, CO2 => acetyl-CoA (module M00422, complete in this genome)]
1) CO2 <=> CO. CO + H2O + 2 Oxidized ferredoxin <=> CO2 + 2 Reduced ferredoxin + 2 H+ (R07157, EC 1.2.7.4). Catalysed by anaerobic carbon-monoxide dehydrogenase, CODH/ACS complex subunit alpha: Mhar_0789, Mhar_2328; anaerobic carbon-monoxide dehydrogenase, CODH/ACS complex subunit epsilon: Mhar_0790, Mhar_2327; anaerobic carbon-monoxide dehydrogenase iron sulfur subunit: Mhar_1629; anaerobic carbon-monoxide dehydrogenase catalytic subunit: Mhar_1630.
2) CO <=> Acetyl-CoA. Reaction R09096 (Mhar_0791, Mhar_2326, Mhar_2323, Mhar_2322), as in step 3 of module M00357. Alternatively: Acetyl-CoA + Tetrahydrosarcinapterin <=> CoA + 5-Methyl-H4SPT + CO (R10219). Catalysed by acetyl-CoA decarbonylase/synthase, CODH/ACS complex subunit beta: Mhar_0791, Mhar_2326; acetyl-CoA decarbonylase/synthase, CODH/ACS complex subunit delta: Mhar_2323; acetyl-CoA decarbonylase/synthase, CODH/ACS complex subunit gamma: Mhar_2322.

[Pentose phosphate pathway, archaea, fructose-6P => ribose-5P (module M00580, complete in this genome)]
1) D-Fructose 6-phosphate <=> D-arabino-Hex-3-ulose 6-phosphate. D-arabino-Hex-3-ulose 6-phosphate <=> D-Fructose 6-phosphate (R05339, EC 5.3.1.27). Catalysed by 3-hexulose-6-phosphate synthase / 6-phospho-3-hexuloisomerase: Mhar_1869.
2) D-arabino-Hex-3-ulose 6-phosphate <=> D-Ribulose 5-phosphate. D-Ribulose 5-phosphate + Formaldehyde <=> D-arabino-Hex-3-ulose 6-phosphate (R05338, EC 4.1.2.43). Catalysed by bifunctional enzyme Fae/Hps: Mhar_0019; 3-hexulose-6-phosphate synthase / 6-phospho-3-hexuloisomerase: Mhar_1869.
3) D-Ribulose 5-phosphate <=> D-Ribose 5-phosphate. D-Ribose 5-phosphate <=> D-Ribulose 5-phosphate (R01056, EC 5.3.1.6). Catalysed by ribose 5-phosphate isomerase A: Mhar_0927.

[Reductive pentose phosphate cycle (Calvin cycle) (module M00165, partly present)]
1) CO2 + D-Ribulose 1,5-bisphosphate <=> 3-Phospho-D-glycerate. D-Ribulose 1,5-bisphosphate + CO2 + H2O <=> 2 3-Phospho-D-glycerate (R00024, EC 4.1.1.39). Catalysed by ribulose-bisphosphate carboxylase large chain: Mhar_2262.
2) 3-Phospho-D-glycerate <=> 3-Phospho-D-glyceroyl phosphate. ATP + 3-Phospho-D-glycerate <=> ADP + 3-Phospho-D-glyceroyl phosphate (R01512, EC 2.7.2.3). Catalysed by phosphoglycerate kinase: Mhar_1322.
3) 3-Phospho-D-glyceroyl phosphate <=> D-Glyceraldehyde 3-phosphate. D-Glyceraldehyde 3-phosphate + Orthophosphate + NAD+ <=> 3-Phospho-D-glyceroyl phosphate + NADH + H+ (R01061, EC 1.2.1.59). Catalysed by glyceraldehyde-3-phosphate dehydrogenase (NAD(P)+) (phosphorylating): Mhar_1240. Alternatively: D-Glyceraldehyde 3-phosphate + Orthophosphate + NADP+ <=> 3-Phospho-D-glyceroyl phosphate + NADPH + H+ (R01063, EC 1.2.1.59). Catalysed by glyceraldehyde-3-phosphate dehydrogenase (NAD(P)+) (phosphorylating): Mhar_1240.
4) D-Glyceraldehyde 3-phosphate <=> Glycerone phosphate (R01015, EC 5.3.1.1). Catalysed by triosephosphate isomerase (TIM): Mhar_1075.
5) D-Glyceraldehyde 3-phosphate + Glycerone phosphate <=> D-Fructose 1,6-bisphosphate. D-Fructose 1,6-bisphosphate <=> Glycerone phosphate + D-Glyceraldehyde 3-phosphate (R01068, EC 4.1.2.13). Catalysed by fructose 1,6-bisphosphate aldolase/phosphatase: Mhar_2263; fructose-bisphosphate aldolase, class I: Mhar_1454; fructose-bisphosphate aldolase / 6-deoxy-5-ketofructose 1-phosphate synthase: Mhar_2267; fructose-bisphosphate aldolase / 2-amino-3,7-dideoxy-D-threo-hept-6-ulosonate synthase: Mhar_1906, Mhar_2111.
6) D-Fructose 1,6-bisphosphate <=> D-Fructose 6-phosphate. D-Fructose 1,6-bisphosphate + H2O <=> D-Fructose 6-phosphate + Orthophosphate (R00762, EC 3.1.3.11). Catalysed by fructose 1,6-bisphosphate aldolase/phosphatase: Mhar_2263.
7) D-Fructose 6-phosphate + D-Glyceraldehyde 3-phosphate <=> D-Erythrose 4-phosphate + D-Xylulose 5-phosphate. Reaction R01067. No gene is listed for this step.
8) D-Erythrose 4-phosphate + Glycerone phosphate <=> Sedoheptulose 1,7-bisphosphate. Sedoheptulose 1,7-bisphosphate <=> Glycerone phosphate + D-Erythrose 4-phosphate (R01829, EC 4.1.2.13). Catalysed by fructose-bisphosphate aldolase, class I: Mhar_1454.
9) From the product of step 7: D-Erythrose 4-phosphate + D-Fructose 6-phosphate <=> Sedoheptulose 7-phosphate + D-Glyceraldehyde 3-phosphate. Reaction R08575. No gene is listed for this step.
10) From the product of step 8: Sedoheptulose 1,7-bisphosphate <=> Sedoheptulose 7-phosphate. Reaction R01845. No gene is listed for this step.
11) Sedoheptulose 7-phosphate + D-Glyceraldehyde 3-phosphate <=> D-Ribose 5-phosphate + D-Xylulose 5-phosphate. Reaction R01641. No gene is listed for this step.
12) D-Ribose 5-phosphate <=> D-Ribulose 5-phosphate. Reaction R01056 (Mhar_0927), as in step 3 of module M00580.
13) From the product of step 11: D-Xylulose 5-phosphate <=> D-Ribulose 5-phosphate. Reaction R01529. No gene is listed for this step.
14) D-Ribulose 5-phosphate <=> D-Ribulose 1,5-bisphosphate. ATP + D-Ribulose 5-phosphate <=> ADP + D-Ribulose 1,5-bisphosphate (R01523, EC 2.7.1.19). Catalysed by phosphoribulokinase: Mhar_0184.

[Reductive citrate cycle (Arnon-Buchanan cycle) (module M00173, partly present)]
1) Acetyl-CoA <=> Pyruvate. 2 Reduced ferredoxin + Acetyl-CoA + CO2 + 2 H+ <=> 2 Oxidized ferredoxin + Pyruvate + CoA (R01196, EC 1.2.7.1, 1.2.7.11). Catalysed by pyruvate ferredoxin oxidoreductase alpha subunit: Mhar_2217; pyruvate ferredoxin oxidoreductase beta subunit: Mhar_2216; pyruvate ferredoxin oxidoreductase delta subunit: Mhar_2218; pyruvate ferredoxin oxidoreductase gamma subunit: Mhar_2219; 2-oxoglutarate/2-oxoacid ferredoxin oxidoreductase subunit alpha: Mhar_1372; 2-oxoglutarate/2-oxoacid ferredoxin oxidoreductase subunit beta: Mhar_1373.
2) Pyruvate <=> Phosphoenolpyruvate. ATP + Pyruvate + H2O <=> AMP + Phosphoenolpyruvate + Orthophosphate (R00199, EC 2.7.9.2). Catalysed by pyruvate, water dikinase: Mhar_0757.
3) Phosphoenolpyruvate <=> Oxaloacetate. Reaction R00345. No gene is listed for this step.
  Alternative to steps 2-3: Pyruvate <=> Oxaloacetate. ATP + Pyruvate + HCO3- <=> ADP + Orthophosphate + Oxaloacetate (R00344, EC 6.4.1.1). Catalysed by pyruvate carboxylase subunit A: Mhar_0863; pyruvate carboxylase subunit B: Mhar_2278.
4) Oxaloacetate <=> (S)-Malate. Reaction R00342. No gene is listed for this step.
5) (S)-Malate <=> Fumarate. (S)-Malate <=> Fumarate + H2O (R01082, EC 4.2.1.2). Catalysed by fumarate hydratase subunit alpha: Mhar_1503; fumarate hydratase subunit beta: Mhar_1501.
6) Fumarate <=> Succinate. Reaction R02164 or R00402. No gene is listed for this step.
7) Succinate <=> Succinyl-CoA. Reaction R00405. No gene is listed for this step.
